Transport, Outer Membrane in an organism or community that the file does not name
Subsystem of P2_A3 (Mvgnu/glyclact), a genome-scale metabolic model of an organism or community that the file does not name. It holds 86 reactions and 34 genes.
The model file names no subsystems; reactions are grouped by the subsystem or pathway that their identifiers have in BiGG, VMH, KEGG or MetaCyc, so a group may be only a fragment of its pathway.

- 1,4-alpha-D-glucan [extracellular space] → 1,4-alpha-D-glucan [periplasm]. 1,4-alpha-D-glucan transport via diffusion (extracellular to periplasm) irreversible (EC 2.4.1.161), encoded by JCDJINHA_04389.
- 2,5-diketo-D-gluconate [extracellular space] ⇌ 2,5-diketo-D-gluconate [periplasm]. 2 5 diketo D gluconate transport via diffusion  extracellular to periplasm, no gene assigned.
- 2-Oxobutanoate [extracellular space] ⇌ 2-Oxobutanoate [periplasm]. 2-oxobutanoate transport via diffusion (extracellular to periplasm), encoded by JCDJINHA_03168 or JCDJINHA_04704.
- 3-Methylbutanoic acid [extracellular space] ⇌ 3-Methylbutanoic acid [periplasm]. 3-methylbutanoic acid transport via diffusion (extracellular to periplasm), encoded by JCDJINHA_03168 or JCDJINHA_04704.
- 3,4-Dihydroxybenzoate [extracellular space] ⇌ 3,4-Dihydroxybenzoate [periplasm]. Protocatechuate outher membrane transport, no gene assigned.
- 4-aminobenzoyl-glutamate [extracellular space] ⇌ 4-aminobenzoyl-glutamate [periplasm]. P-aminobenzoyl glutamate transport via diffusion (extracellular to periplasm), encoded by JCDJINHA_00667 or JCDJINHA_01795 or JCDJINHA_02437.
- 4-Hydroxybenzaldehyde [extracellular space] ⇌ 4-Hydroxybenzaldehyde [periplasm]. 4-hydroxybenzaldehyde transport via diffusion (extracellular to periplasm), encoded by JCDJINHA_03168 or JCDJINHA_04704.
- 4-Hydroxybenzoate [extracellular space] ⇌ 4-Hydroxybenzoate [periplasm]. 4-Hydroxybenzoate transport (extracellular), encoded by JCDJINHA_03168 or JCDJINHA_04704.
- N-Acetylneuraminate [extracellular space] ⇌ N-Acetylneuraminate [periplasm]. N-acetylneuraminate transport via diffusion (extracellular to periplasm), encoded by JCDJINHA_00667 or JCDJINHA_01239 or JCDJINHA_02610.
- Adenosine [extracellular space] ⇌ Adenosine [periplasm]. Adenosine transport via diffusion (extracellular to periplasm), encoded by JCDJINHA_02513.
- Silver [extracellular space] ⇌ Silver [periplasm]. Copper  Ag  transport via diffusion  extracellular to periplasm, no gene assigned.
- (2R,4S)-2-methyl-2,3,3,4-tetrahydroxytetrahydrofuran [extracellular space] ⇌ (2R,4S)-2-methyl-2,3,3,4-tetrahydroxytetrahydrofuran [periplasm]. Ai2 transport, outer membrane, encoded by JCDJINHA_00667 or JCDJINHA_01795 or JCDJINHA_02437.
- L alaninylhistidine [extracellular space] ⇌ L alaninylhistidine [periplasm]. L Alaninylhistidine transport via diffusion  extracellular to periplasm, no gene assigned.
- L alaninylleucine [extracellular space] ⇌ L alaninylleucine [periplasm]. L Alaninylleucine transport via diffusion  extracellular to periplasm, no gene assigned.
- L alaninylthreonine [extracellular space] ⇌ L alaninylthreonine [periplasm]. L Alaninylthreonine transport via diffusion  extracellular to periplasm, no gene assigned.
- L alaninyltryptophan [extracellular space] ⇌ L alaninyltryptophan [periplasm]. L Alaninyltryptophan transport via diffusion  extracellular to periplasm, no gene assigned.
- Ampicillin [extracellular space] ⇌ Ampicillin [periplasm]. Ampicilin transport  extracellular, no gene assigned.
- Arsenate [extracellular space] ⇌ Arsenate [periplasm]. Arsenate transporter (extracellular to periplasm), encoded by JCDJINHA_03168 or JCDJINHA_04704.
- Butanol [extracellular space] ⇌ Butanol [periplasm]. Butanol transport via diffusion (extracellular to periplasm), encoded by JCDJINHA_03168 or JCDJINHA_04704.
- Benzyl alcohol [periplasm] ⇌ Benzyl alcohol [extracellular space]. Benzyl alcohol transport via diffusion (extraorganism to periplasm), encoded by JCDJINHA_03168 or JCDJINHA_04704.
- Benzaldehyde [periplasm] ⇌ Benzaldehyde [extracellular space]. Benzaldehyde transport via diffusion (Extra-organism to periplasm), encoded by JCDJINHA_03168 or JCDJINHA_04704.
- Benzoate [extracellular space] ⇌ Benzoate [periplasm]. Benzoate transport via diffusion (extracellular to periplasm), encoded by JCDJINHA_03168 or JCDJINHA_04704.
- Choline sulfate [extracellular space] ⇌ Choline sulfate [periplasm]. CHOLS LPAREN ex RPAREN, no gene assigned.
- Chloramphenicol [periplasm] + H+ [periplasm] → Chloramphenicol [extracellular space] + H+ [cytosol]. Chloramphenicol transport via TolC system, encoded by (JCDJINHA_01472 and JCDJINHA_02577 and JCDJINHA_02578) or (JCDJINHA_01472 and JCDJINHA_02578 and JCDJINHA_03845) or (JCDJINHA_03038 and JCDJINHA_03039 and JCDJINHA_03040) or (JCDJINHA_04054 and JCDJINHA_04055 and JCDJINHA_04056).
- Creatine cytosol [extracellular space] ⇌ Creatine cytosol [periplasm]. Creatine transport via diffusion  extracellular to periplasm, no gene assigned.
- Chromate [extracellular space] ⇌ Chromate [periplasm]. Cromate transport via diffusion (extracellular to periplasm), encoded by JCDJINHA_03168 or JCDJINHA_04704.
- Copper [extracellular space] + H+ [periplasm] → Copper [periplasm] + H+ [cytosol]. Cupper transport via ton system  extracellular, encoded by JCDJINHA_00977 and JCDJINHA_00978.
- Deoxyadenosine [extracellular space] ⇌ Deoxyadenosine [periplasm]. Deoxyadenosine transport via diffusion (extracellular to periplasm), encoded by JCDJINHA_02513.
- Deoxycytidine [extracellular space] ⇌ Deoxycytidine [periplasm]. Deoxycytidine transport via diffusion (extracellular to periplasm), encoded by JCDJINHA_02513.
- Dodecanoate (n-C12:0) [extracellular space] → Dodecanoate (n-C12:0) [periplasm]. Fatty acid (dodecanoate) transport via facilitated irreversible diffusion (extracellular to periplasm), encoded by JCDJINHA_00765.
- D-Lysine [extracellular space] ⇌ D-Lysine [periplasm]. D lysine transport via diffusion  extracellular to periplasm, encoded by JCDJINHA_01572.
- D-Ornithine [extracellular space] ⇌ D-Ornithine [periplasm]. D ornithine transport via diffusion  extracellular to periplasm, no gene assigned.
- Doxorubicin [periplasm] + H+ [periplasm] → Doxorubicin [extracellular space] + H+ [cytosol]. Doxorubicin transport via TolC system, encoded by (JCDJINHA_01472 and JCDJINHA_02577 and JCDJINHA_02578) or (JCDJINHA_01472 and JCDJINHA_02578 and JCDJINHA_03845).
- Deoxyuridine [extracellular space] ⇌ Deoxyuridine [periplasm]. Deoxyuridine transport via diffusion (extracellular to periplasm), encoded by JCDJINHA_02513.
- Flavin adenine dinucleotide oxidized [periplasm] ⇌ Flavin adenine dinucleotide oxidized [extracellular space]. FAD transport, outer membrane, encoded by JCDJINHA_00667 or JCDJINHA_01795 or JCDJINHA_02437.
- Fe(III)dicitrate [extracellular space] + H+ [periplasm] → Fe(III)dicitrate [periplasm] + H+ [cytosol]. Ferric-dicitrate transport via ton system (extracellular), encoded by (JCDJINHA_01503 and JCDJINHA_01504) or (JCDJINHA_00977 and JCDJINHA_00978 and JCDJINHA_01820) or (JCDJINHA_00977 and JCDJINHA_00978 and JCDJINHA_04415) or (JCDJINHA_01503 and JCDJINHA_01504 and JCDJINHA_03787).
- Ferric 2,3-dihydroxybenzoylserine [extracellular space] + H+ [periplasm] → Ferric 2,3-dihydroxybenzoylserine [periplasm] + H+ [cytosol]. Ferric 2,3-dihydroxybenzoylserine transport via ton system (extracellular), encoded by (JCDJINHA_00977 and JCDJINHA_00978) or (JCDJINHA_01503 and JCDJINHA_01504) or (JCDJINHA_00622 and JCDJINHA_01503 and JCDJINHA_01504) or (JCDJINHA_01503 and JCDJINHA_01504 and JCDJINHA_03787) or (JCDJINHA_00622 and JCDJINHA_01503 and JCDJINHA_01504 and JCDJINHA_03787).
- Fe-enterobactin [extracellular space] + H+ [periplasm] → Fe-enterobactin [periplasm] + H+ [cytosol]. Fe-enterobactin transport via ton system (extracellular), encoded by (JCDJINHA_00977 and JCDJINHA_00978) or (JCDJINHA_00846 and JCDJINHA_01503 and JCDJINHA_01504) or (JCDJINHA_00846 and JCDJINHA_01503 and JCDJINHA_01504 and JCDJINHA_03787).
- Generic ferrioxamine-Fe-III [extracellular space] + H+ [periplasm] → Generic ferrioxamine-Fe-III [periplasm] + H+ [cytosol]. Ferroxamine transport via ton system (extracellular), encoded by (JCDJINHA_00977 and JCDJINHA_00978) or (JCDJINHA_00094 and JCDJINHA_00977 and JCDJINHA_00978) or (JCDJINHA_00094 and JCDJINHA_01503 and JCDJINHA_01504) or (JCDJINHA_01478 and JCDJINHA_01503 and JCDJINHA_01504) or (JCDJINHA_01503 and JCDJINHA_01504 and JCDJINHA_03236) or (JCDJINHA_00094 and JCDJINHA_01503 and JCDJINHA_01504 and JCDJINHA_03787) or (JCDJINHA_01478 and JCDJINHA_01503 and JCDJINHA_01504 and JCDJINHA_03787).
- FMN C17H19N4O9P [periplasm] ⇌ FMN C17H19N4O9P [extracellular space]. FMN transport, outer membrane, encoded by JCDJINHA_00667 or JCDJINHA_01795 or JCDJINHA_02437.
- Fusidic acid [periplasm] + H+ [periplasm] → Fusidic acid [extracellular space] + H+ [cytosol]. Fusidic acid transport via TolC system, encoded by (JCDJINHA_01472 and JCDJINHA_02577 and JCDJINHA_02578) or (JCDJINHA_01472 and JCDJINHA_02578 and JCDJINHA_03845).
- L glycinylglutamine [extracellular space] ⇌ L glycinylglutamine [periplasm]. L Glycinylglutamine transport via diffusion  extracellular to periplasm, no gene assigned.
- L glycinylglutamate [extracellular space] ⇌ L glycinylglutamate [periplasm]. L Histidinylglycine transport via diffusion  extracellular to periplasm, no gene assigned.
- Glycylglycine [extracellular space] ⇌ Glycylglycine [periplasm]. L Glycinylglycine transport via diffusion  extracellular to periplasm, no gene assigned.
- L Glycinylmethionine [extracellular space] ⇌ L Glycinylmethionine [periplasm]. L Glycinylmethionine transport via diffusion  extracellular to periplasm, no gene assigned.
- Glycylphenylalanine [extracellular space] ⇌ Glycylphenylalanine [periplasm]. L GlyPhe transport via diffusion  extracellular to periplasm, no gene assigned.
- L glycinylserine [extracellular space] ⇌ L glycinylserine [periplasm]. L Glycinylserine transport via diffusion  extracellular to periplasm, no gene assigned.
- Guanine [extracellular space] ⇌ Guanine [periplasm]. Guanine transport via diffusion (extracellular to periplasm), encoded by JCDJINHA_02513 or JCDJINHA_03168 or JCDJINHA_04704.
- Bicarbonate [extracellular space] ⇌ Bicarbonate [periplasm]. Bicarbonate transport via diffusion (extracellular to periplasm), no gene assigned.
- Hexadecanoate (n-C16:0) [extracellular space] → Hexadecanoate (n-C16:0) [periplasm]. Hexadecanoate transport via facilitated irreversible diffusion (extracellular to periplasm), encoded by JCDJINHA_00765.
- Hexadecenoate (n-C16:1) [extracellular space] → Hexadecenoate (n-C16:1) [periplasm]. Hexadecenoate transport via facilitated irreversible diffusion (extracellular to periplasm), encoded by JCDJINHA_00765.
- L histidinylglycine [extracellular space] ⇌ L histidinylglycine [periplasm]. L Histidinylglycine transport via diffusion  extracellular to periplasm, no gene assigned.
- L histidinylhistidine [extracellular space] ⇌ L histidinylhistidine [periplasm]. L Histidinylhistidine transport via diffusion  extracellular to periplasm, no gene assigned.
- 4-Hydroxyphenylacetate [extracellular space] ⇌ 4-Hydroxyphenylacetate [periplasm]. 4-hydroxyphenylacetate transport via diffusion (extracellular to periplasm), encoded by JCDJINHA_00667 or JCDJINHA_01795 or JCDJINHA_02437.
- Isobutyrate [extracellular space] ⇌ Isobutyrate [periplasm]. Isobutyrate transport via diffusion (extracellular to periplasm), encoded by JCDJINHA_03168 or JCDJINHA_04704.
- Indole 3 acetate [periplasm] ⇌ Indole 3 acetate [extracellular space]. Indole 3 acetate transport  exterior, no gene assigned.
- Inosine [extracellular space] ⇌ Inosine [periplasm]. Inosine transport via diffusion (extracellular to periplasm), encoded by JCDJINHA_02513.
- L-Cysteate [extracellular space] ⇌ L-Cysteate [periplasm]. L-cysteate transport via ABC system  (extracellular to periplasm), encoded by JCDJINHA_03168 or JCDJINHA_04704.
- Leucylleucine [extracellular space] ⇌ Leucylleucine [periplasm]. Leucylleucine transport via diffusion  extracellular to periplasm, no gene assigned.
- Maltohexaose [extracellular space] → Maltohexaose [periplasm]. Maltohexaose transport via diffusion (extracellular to periplasm) irreversible, encoded by JCDJINHA_04389.
- Maltopentaose [extracellular space] → Maltopentaose [periplasm]. MaltopentaoseMaltotriose transport via diffusion (extracellular to periplasm) irreversible, encoded by JCDJINHA_04389.
- Maltotriose [extracellular space] → Maltotriose [periplasm]. Maltotriose transport via diffusion (extracellular to periplasm) irreversible, encoded by JCDJINHA_04389.
- Maltotetraose [extracellular space] → Maltotetraose [periplasm]. MaltotetraoseMaltotriose transport via diffusion (extracellular to periplasm) irreversible, encoded by JCDJINHA_04389.
- Maltose [extracellular space] → Maltose [periplasm]. MaltoseMaltotriose transport via diffusion (extracellular to periplasm) irreversible, encoded by JCDJINHA_04389.
- 1-O-methyl-Beta-D-glucuronate [extracellular space] ⇌ 1-O-methyl-Beta-D-glucuronate [periplasm]. 1-O-methyl-Beta-D-glucuronate via diffusion (extracellular), encoded by JCDJINHA_00667 or JCDJINHA_01795 or JCDJINHA_02437.
- M-Xylene [extracellular space] ⇌ M-Xylene [periplasm]. M xylene  outer membrane porin transport, no gene assigned.
- Nitrogen [extracellular space] ⇌ Nitrogen [periplasm]. Nitrogen exchange, diffusion (extra-organism to periplasm), encoded by JCDJINHA_03168 or JCDJINHA_04704.
- Octadecanoate (n-C18:0) [extracellular space] → Octadecanoate (n-C18:0) [periplasm]. Octadecanoate transport via facilitated irreversible diffusion (extracellular to periplasm), encoded by JCDJINHA_00765.
- Octadecenoate (n-C18:1) [extracellular space] → Octadecenoate (n-C18:1) [periplasm]. Octadecenoate (n-C18:1) transport via facilitated irreversible diffusion (extracellular to periplasm), encoded by JCDJINHA_00765.
- Oxalate [extracellular space] ⇌ Oxalate [periplasm]. Oxalate:Formate antiporter (extracellular to periplasm), encoded by JCDJINHA_03168 or JCDJINHA_04704.
- H+ [periplasm] + Protoheme [extracellular space] → H+ [cytosol] + Protoheme [periplasm]. Heme ton dependend transport system  extracellular to periplasm, encoded by JCDJINHA_00977 and JCDJINHA_00978 and JCDJINHA_02210.
- Pentanoate [extracellular space] ⇌ Pentanoate [periplasm]. Pentanoate transport via diffusion (extracellular to periplasm), encoded by JCDJINHA_03168 or JCDJINHA_04704.
- P-methyltoluene [extracellular space] ⇌ P-methyltoluene [periplasm]. P xylene  outer membrane porin transport, no gene assigned.
- 3 Hydroxydodecanoic 6 en acid [periplasm] ⇌ 3 Hydroxydodecanoic 6 en acid [extracellular space]. R 3 Hydroxy acid transport diffusion C121d6  extracellular to periplasm, no gene assigned.
- H+ [periplasm] + Salmochelin-S4-Fe-III [extracellular space] → H+ [cytosol] + Salmochelin-S4-Fe-III [periplasm]. Salmochelin S4 Fe III transport via ton system extracellular, encoded by (JCDJINHA_01503 and JCDJINHA_01504) or (JCDJINHA_01503 and JCDJINHA_01504 and JCDJINHA_03787) or (JCDJINHA_00622 and JCDJINHA_01503 and JCDJINHA_01504 and JCDJINHA_03787) or (JCDJINHA_00846 and JCDJINHA_01503 and JCDJINHA_01504 and JCDJINHA_03787).
- H+ [periplasm] + Siroheme [extracellular space] → H+ [cytosol] + Siroheme [periplasm]. Siroheme ton dependend transport system  extracellular to periplasm, encoded by JCDJINHA_00977 and JCDJINHA_00978 and JCDJINHA_02210.
- 2 4 6 Trinitrotoluene [extracellular space] → 2 4 6 Trinitrotoluene [periplasm]. Trinitrotoluene transport via diffusion  extracellular to periplasm  irreversible, no gene assigned.
- Toluene [extracellular space] ⇌ Toluene [periplasm]. Toluene  outer membrane porin transport, encoded by JCDJINHA_03168 or JCDJINHA_04704.
- Tetradecanoate (n-C14:0) [extracellular space] → Tetradecanoate (n-C14:0) [periplasm]. Tetradecanoate transport via facilitated irreversible diffusion (extracellular to periplasm), encoded by JCDJINHA_00765.
- Tetradecenoate (n-C14:1) [extracellular space] → Tetradecenoate (n-C14:1) [periplasm]. Tetradecenoate transport via facilitated irreversible diffusion (extracellular to periplasm), encoded by JCDJINHA_00765.
- H+ [periplasm] + Tetracycline [periplasm] → H+ [cytosol] + Tetracycline [extracellular space]. Tetracycline transport via TolC system, encoded by (JCDJINHA_01472 and JCDJINHA_02577 and JCDJINHA_02578) or (JCDJINHA_01472 and JCDJINHA_02578 and JCDJINHA_03845) or (JCDJINHA_03038 and JCDJINHA_03039 and JCDJINHA_03040) or (JCDJINHA_04054 and JCDJINHA_04055 and JCDJINHA_04056).
- Uridine [extracellular space] ⇌ Uridine [periplasm]. Uridine transport via diffusion (extracellular to periplasm), encoded by JCDJINHA_02513.
- Vanillin [extracellular space] ⇌ Vanillin [periplasm]. Vanillin transport via diffusion  extracellular to periplasm, no gene assigned.
- Vanillate [extracellular space] ⇌ Vanillate [periplasm]. Vanillate transport via diffusion  extracellular to periplasm, no gene assigned.
- Novobiocin [extracellular space] ⇌ Novobiocin [periplasm]. Novobiocin transport via diffusion (extracellular to periplasm), spontaneous (no gene).
- H+ [periplasm] + Novobiocin [periplasm] → H+ [cytosol] + Novobiocin [extracellular space]. Novobiocin transport via TolC system, encoded by (JCDJINHA_01472 and JCDJINHA_02577 and JCDJINHA_02578) or (JCDJINHA_01472 and JCDJINHA_02578 and JCDJINHA_03845).

Genes: JCDJINHA_04389, JCDJINHA_03168, JCDJINHA_04704, JCDJINHA_00667, JCDJINHA_01795, JCDJINHA_02437, JCDJINHA_01239, JCDJINHA_02610, JCDJINHA_02513, JCDJINHA_01472, JCDJINHA_02577, JCDJINHA_02578, JCDJINHA_03845, JCDJINHA_03038, JCDJINHA_03039, JCDJINHA_03040, JCDJINHA_04054, JCDJINHA_04055, JCDJINHA_04056, JCDJINHA_00977, JCDJINHA_00978, JCDJINHA_00765, JCDJINHA_01572, JCDJINHA_01503, JCDJINHA_01504, JCDJINHA_01820, JCDJINHA_04415, JCDJINHA_03787, JCDJINHA_00622, JCDJINHA_00846, JCDJINHA_00094, JCDJINHA_01478, JCDJINHA_03236, JCDJINHA_02210